Generated from BioCyc Pathway/Genome Database (bernardnguyen/RetSynth): PWY-6397, PWY-6404
Organism: an organism or community that the file does not name
11 reactions and 12 genes.

- beta-D-galactofuranosyl-(1->4)-alpha-L-rhamnopyranosyl-(1->3)-N-acetyl-alpha-D-glucosaminyl-diphospho-trans,octacis-decaprenol + UDP-alpha-D-galactofuranose -> H+ + beta-D-galactofuranosyl-(1->5)-beta-D-galactofuranosyl-(1->4)-alpha-L-rhamnopyranosyl-(1->3)-N-acetyl-alpha-D-glucosaminyl-diphospho-trans,octacis-decaprenol + UDP in the CCO-CYTOSOL. RXN-11075 (EC 2.4.1.-), encoded by Rv3782.
- 28 UDP-alpha-D-galactofuranose + beta-D-galactofuranosyl-(1->5)-beta-D-galactofuranosyl-(1->4)-alpha-L-rhamnopyranosyl-(1->3)-N-acetyl-alpha-D-glucosaminyl-diphospho-trans,octacis-decaprenol -> 28 UDP + [beta-D-galactofuranosyl-(1->5)-beta-D-galactofuranosyl-(1->6)]14-beta-D-galactofuranosyl-(1->5)-beta-D-galactofuranosyl-(1->4)--L-rhamnopyranosyl-(1->3)-N-acetyl-alpha-D-glucosaminyl-diphospho-trans,octacis-decaprenol + 28 H+ in the CCO-CYTOSOL. RXN-11077 (EC 2.4.1.288), encoded by Rv3808c.
- [beta-D-galactofuranosyl-(1->5)-beta-D-galactofuranosyl-(1->6)]14-beta-D-galactofuranosyl-(1->5)-beta-D-galactofuranosyl-(1->4)--L-rhamnopyranosyl-(1->3)-N-acetyl-alpha-D-glucosaminyl-diphospho-trans,octacis-decaprenol + 3 trans,octacis-decaprenylphospho-beta-D-arabinofuranose + an oxidized electron acceptor -> 4 H+ + mycobacterial arabinogalactan primed with arabinofuran + 3 trans,octacis-decaprenyl phosphate + a reduced electron acceptor in the CCO-CYTOSOL. RXN-11091 (EC 2.4.2.46), encoded by Rv3792.
- 5-phospho-alpha-D-ribose 1-diphosphate + trans,octacis-decaprenyl phosphate + H+ -> trans,octacis-decaprenylphospho-beta-D-ribofuranose 5-phosphate + diphosphate in the CCO-CYTOSOL. RXN-11078 (EC 2.4.2.45), encoded by Rv3806c.
- trans,octacis-decaprenylphospho-beta-D-ribofuranose 5-phosphate + H2O -> trans,octacis-decaprenylphospho-beta-D-ribofuranose + phosphate in the CCO-CYTOSOL. RXN-11079, no gene assigned.
- trans,octacis-decaprenylphospho-beta-D-ribofuranose + FAD + H+ -> trans,octacis-decaprenylphospho-beta-D-erythro-pentofuranosid-2-ulose + FADH2 in the CCO-CYTOSOL. RXN-11080 (EC 1.1.98.3), encoded by (MSMEG_6382) or (Rv3790).
- trans,octacis-decaprenylphospho-beta-D-erythro-pentofuranosid-2-ulose + NADH + H+ -> trans,octacis-decaprenylphospho-beta-D-arabinofuranose + NAD+ in the CCO-CYTOSOL. RXN-11081 (EC 1.1.1.333), encoded by (MSMEG_6385) or (Rv3791).
- mycobacterial arabinogalactan primed with arabinofuran + 51 trans,octacis-decaprenylphospho-beta-D-arabinofuranose -> 51 H+ + mycobacterial arabinogalactan containing linear arabinofuran + 51 trans,octacis-decaprenyl phosphate in the CCO-CYTOSOL. RXN-11082, encoded by (Rv3795) or (Rv3794).
- UDP-N-acetyl-alpha-D-glucosamine + trans,octacis-decaprenyl phosphate -> N-acetyl-alpha-D-glucosaminyl-diphospho-trans,octacis-decaprenol + UMP in the CCO-CYTOSOL. RXN-6380 (EC 2.7.8.35), encoded by Rv1302.
- dTDP-beta-L-rhamnose + N-acetyl-alpha-D-glucosaminyl-diphospho-trans,octacis-decaprenol -> dTDP + alpha-L-rhamnopyranosyl-(1->3)-N-acetyl-alpha-D-glucosaminyl-diphospho-trans,octacis-decaprenol + H+ in the CCO-CYTOSOL. RXN-11070 (EC 2.4.1.289), encoded by Rv3265c.
- alpha-L-rhamnopyranosyl-(1->3)-N-acetyl-alpha-D-glucosaminyl-diphospho-trans,octacis-decaprenol + UDP-alpha-D-galactofuranose -> H+ + beta-D-galactofuranosyl-(1->4)-alpha-L-rhamnopyranosyl-(1->3)-N-acetyl-alpha-D-glucosaminyl-diphospho-trans,octacis-decaprenol + UDP in the CCO-CYTOSOL. RXN-11072 (EC 2.4.1.-), encoded by Rv3782.